1896969.0 (lanl/friendlyNets): Pentose phosphate pathway
Organism: Alistipes sp. 56_sp_Nov_56_25
10 reactions and 11 genes.
The model file names no subsystems; reactions are grouped by the subsystem or pathway that their identifiers have in BiGG, VMH, KEGG or MetaCyc, so a group may be only a fragment of its pathway.

- D-Ribose + ATP → ADP + H+ + ribose-5-phosphate in the cytosol. ATP:D-ribose 5-phosphotransferase (EC 2.7.1.15), encoded by OKY87463.1 or OKY87202.1.
- ribose-5-phosphate ⇌ D-Ribulose5-phosphate in the cytosol. D-ribose-5-phosphate aldose-ketose-isomerase (EC 5.3.1.6), encoded by OKY87289.1.
- D-Ribulose5-phosphate ⇌ D-Xylulose5-phosphate in the cytosol. D-Ribulose-5-phosphate 3-epimerase (EC 5.1.3.1), encoded by OKY87261.1.
- Sedoheptulose7-phosphate + Glyceraldehyde3-phosphate ⇌ ribose-5-phosphate + D-Xylulose5-phosphate in the cytosol. Sedoheptulose-7-phosphate:D-glyceraldehyde-3-phosphate glycolaldehyde transferase (EC 2.2.1.1), encoded by OKY87956.1 or OKY85526.1.
- ATP + ribose-5-phosphate ⇌ AMP + H+ + PRPP in the cytosol. ATP:D-ribose-5-phosphate diphosphotransferase (EC 2.7.6.1), encoded by OKY86624.1.
- ATP + 2-keto-3-deoxygluconate → ADP + H+ + 2-Keto-3-deoxy-6-phosphogluconate in the cytosol. ATP:2-dehydro-3-deoxy-D-gluconate 6-phosphotransferase (EC 2.7.1.178, 2.7.1.45), encoded by OKY83364.1 or OKY83361.1.
- 2-Keto-3-deoxy-6-phosphogluconate ⇌ Pyruvate + Glyceraldehyde3-phosphate in the cytosol. 2-dehydro-3-deoxy-D-gluconate-6-phosphate D-glyceraldehyde-3-phosphate-lyase (EC 4.1.2.-, 4.1.2.14), encoded by OKY83365.1.
- deoxyribose-5-phosphate ⇌ Acetaldehyde + Glyceraldehyde3-phosphate in the cytosol. 2-deoxy-D-ribose-5-phosphate acetaldehyde-lyase (D-glyceraldehyde-3-phosphate-forming) (EC 4.1.2.4), encoded by OKY87144.1.
- Glyceraldehyde3-phosphate + Sedoheptulose7-phosphate → 6-O-phosphonato-beta-D-fructofuranose + D-Erythrose4-phosphate in the cytosol. TRANSALDOL-RXN (EC 2.2.1.2), no gene assigned.
- ADP + H+ + deoxyribose-5-phosphate ⇌ Thyminose + ATP in the cytosol. Deoxyribokinase (EC 2.7.1.15), encoded by OKY87463.1 or OKY87202.1.

Genes: OKY83365.1, OKY87289.1, OKY87463.1, OKY87202.1, OKY83364.1, OKY83361.1, OKY87261.1, OKY87144.1, OKY86624.1, OKY87956.1, OKY85526.1